E. coli pgi21h (JBEI/jqmm): Exchange and demand reactions
Organism: Escherichia coli str. K-12 substr. MG1655
141 reactions.

Boundary reactions, extracellular space, leaves the system: S Propane 1 2 diol; 1 5 Diaminopentane; meso 2 6 Diaminoheptanedioate; 2 Dehydro 3 deoxy D gluconate; 3 hydroxycinnamic acid; 3 3 hydroxy phenyl propionate; 4 Aminobutanoate; Acetoacetate; Acetaldehyde; N Acetyl D glucosamine; N Acetyl D mannosamine; N Acetylneuraminate; Adenine; Adenosine; 2 Oxoglutarate; D Alanine; L Alanine; Allantoin; AMP; L Arabinose; L Arginine; L Asparagine; L Aspartate; Butyrate n C40; Cob I alamin; Choline; Citrate; L Carnitine; Cytosine; Cyanate CNO; L Cysteine; Cytidine; Deoxyadenosine; Deoxycytidine; Deoxyguanosine; Dihydroxyacetone; Deoxyinosine; Dimethyl sulfide; Dimethyl sulfoxide; Deoxyuridine; Ethanol; Formate; D Fructose; L Fucose 1 phosphate; L Fucose; Fumarate; D Glucose 6 phosphate; D Galactose; D Galactarate; D Galactonate; Galactitol; D Galacturonate; D Glucosamine; gamma butyrobetaine; D Gluconate; D Glucarate; D Glucuronate; L Glutamine; L Glutamate; Glycine; D Glyceraldehyde; Glycine betaine; Glycerol; Glycerol 3 phosphate; Glycolate; Guanosine; Guanine; Hexadecanoate n C160; L Histidine; Hypoxanthine; L Idonate; L Isoleucine; Indole; Inosine; D Lactate; L Lactate; Lactose; L Leucine; L Lysine; L Malate; Maltose; Maltohexaose; Maltopentaose; Maltotriose; Maltotetraose; D Mannose; D Mannose 6 phosphate; Melibiose; D Methionine; L Methionine; D Mannitol; Nicotinate; Nicotinamide adenine dinucleotide; NMN; Nitrite; Nitrate; octadecanoate n C180; Ornithine; L Phenylalanine; R Pantothenate; Phenylpropanoate; L Proline; Putrescine; Pyruvate; D Ribose; L Rhamnose; D Sorbitol; D Serine; L Serine; Spermidine; Succinate; Sucrose; L tartrate; Taurine; Thiamin; L Threonine; Thymidine; trimethylamine; Trimethylamine N oxide; Trehalose; L Tryptophan; Thiosulfate; tetradecanoate n C140; L Tyrosine; Uracil; Urea; Uridine; L Valine; Xanthine; Xanthosine; D Xylose.
Boundary reactions, extracellular space, both ways: CO2; Fe2; H; H2O; potassium; Sodium; Ammonium; O2; Phosphate; Sulfate.